Acarbose and validamycin biosynthesis - Caulobacter vibrioides CB15
KEGG pathway ccr00525
Organism: Caulobacter vibrioides CB15 (Prokaryotes > Bacteria > Alphaproteobacteria > Caulobacter)
Derived from the reference map by orthology, which does not show that the pathway is active here.
Class: Metabolism > Biosynthesis of other secondary metabolites

## Reactions
D-Glucose 1-phosphate => dTDP-glucose. dTTP + D-Glucose 1-phosphate <=> Diphosphate + dTDP-glucose (R02328, EC 2.7.7.24). Catalysed by glucose-1-phosphate thymidylyltransferase: CC_1141.
dTDP-glucose => dTDP-4-oxo-6-deoxy-D-glucose. dTDP-glucose <=> dTDP-4-oxo-6-deoxy-D-glucose + H2O (R06513, EC 4.2.1.46). Catalysed by dTDP-glucose 4,6-dehydratase: CC_3629.
